One subsystem of blankName (saracardoso/Metabolic_Models), a genome-scale metabolic model of Homo sapiens: 59 reactions and 13 genes.

reaction | equation | compartment | EC | gene rule | PMID
MAR03107 | docosanoyl-CoA + FAD => (2E)-docosenoyl-CoA + FADH2 | mitochondria | 1.3.8.7, 1.3.8.8, 1.3.8.9, 1.3.99.- | ACADVL or ACADL or ACADM or ACAD9 | -
MAR03108 | (2E)-docosenoyl-CoA + H2O => 3-hydroxydocosanoyl-CoA | mitochondria | 4.2.1.17 | HADHA and EHHADH and ECHS1 | -
MAR03109 | 3-hydroxydocosanoyl-CoA + NAD+ => 3-oxodocosanoyl-CoA + H+ + NADH | mitochondria | 1.1.1.35, 1.1.1.211 | HSD17B10 and HADHA and HADH | -
MAR03110 | 3-oxodocosanoyl-CoA + CoA => acetyl-CoA + eicosanoyl-CoA | mitochondria | 2.3.1.16, 1.1.1.211 | HADHA and HADHB and ACAA2 | -
MAR03111 | eicosanoyl-CoA + FAD => (2E)-eicosenoyl-CoA + FADH2 | mitochondria | 1.3.8.7, 1.3.8.8, 1.3.8.9, 1.3.99.- | ACADVL or ACADL or ACADM or ACAD9 | -
MAR03112 | (2E)-eicosenoyl-CoA + H2O => 3-hydroxyeicosanoyl-CoA | mitochondria | 4.2.1.17 | HADHA and EHHADH and ECHS1 | -
MAR03113 | 3-hydroxyeicosanoyl-CoA + NAD+ => 3-oxoeicosanoyl-CoA + H+ + NADH | mitochondria | 1.1.1.35, 1.1.1.211 | HSD17B10 and HADHA and HADH | -
MAR03114 | 3-oxoeicosanoyl-CoA + CoA => acetyl-CoA + stearoyl-CoA | mitochondria | 2.3.1.16, 1.1.1.211 | HADHA and HADHB and ACAA2 | -
MAR03115 | FAD + stearoyl-CoA => (2E)-octadecenoyl-CoA + FADH2 | mitochondria | 1.3.8.7, 1.3.8.8, 1.3.8.9, 1.3.99.- | ACADVL or ACADL or ACADM or ACAD9 | - Closed in the default model.
MAR03116 | (2E)-octadecenoyl-CoA + H2O => 3-hydroxyoctadecanoyl-CoA | mitochondria | 4.2.1.17 | HADHA and EHHADH and ECHS1 | -
MAR03117 | 3-hydroxyoctadecanoyl-CoA + NAD+ => 3-oxooctadecanoyl-CoA + H+ + NADH | mitochondria | 1.1.1.35, 1.1.1.211 | HSD17B10 and HADHA and HADH | -
MAR03118 | 3-oxooctadecanoyl-CoA + CoA => acetyl-CoA + palmitoyl-CoA | mitochondria | 2.3.1.16, 1.1.1.211 | HADHA and HADHB and ACAA2 | -
MAR03121 | FAD + palmitoyl-CoA => (2E)-hexadecenoyl-CoA + FADH2 | mitochondria | 1.3.8.7, 1.3.8.8, 1.3.8.9, 1.3.99.- | ACADVL or ACADL or ACADM or ACAD9 | 13295225, 1540149 Closed in the default model.
MAR03122 | (2E)-hexadecenoyl-CoA + H2O => (S)-3-hydroxyhexadecanoyl-CoA | mitochondria | 4.2.1.17 | HADHA and EHHADH and ECHS1 | 8012501, 8188243, 1550553
MAR03123 | (S)-3-hydroxyhexadecanoyl-CoA + NAD+ => 3-oxopalmitoyl-CoA + H+ + NADH | mitochondria | 1.1.1.35, 1.1.1.211 | HSD17B10 and HADHA and HADH | 10231530, 10329704, 1550553, 1651711, 7150615, 8188243, 8687463, 9553139
MAR03125 | 3-oxopalmitoyl-CoA + CoA => acetyl-CoA + myristoyl-CoA | mitochondria | 2.3.1.16, 1.1.1.211 | HADHA and HADHB and ACAA2 | 10706581, 1121274, 1679347, 3194209, 6378901, 8241273
MAR03128 | FAD + myristoyl-CoA => (2E)-tetradecenoyl-CoA + FADH2 | mitochondria | 1.3.8.7, 1.3.8.8, 1.3.8.9, 1.3.99.- | ACADVL or ACADL or ACADM or ACAD9 | 13295225, 1540149 Closed in the default model.
MAR03129 | (2E)-tetradecenoyl-CoA + H2O => (S)-3-hydroxytetradecanoyl-CoA | mitochondria | 4.2.1.17 | HADHA and EHHADH and ECHS1 | 8012501, 8188243, 1550553
MAR03130 | (S)-3-hydroxytetradecanoyl-CoA + NAD+ => 3-oxotetradecanoyl-CoA + H+ + NADH | mitochondria | 1.1.1.35, 1.1.1.211 | HSD17B10 and HADHA and HADH | 10231530, 10329704, 1550553, 1651711, 7150615, 8188243, 8687463, 9553139, 1550553
MAR03132 | 3-oxotetradecanoyl-CoA + CoA => acetyl-CoA + lauroyl-CoA | mitochondria | 2.3.1.16, 1.1.1.211 | HADHA and HADHB and ACAA2 | 1121274, 1679347, 3194209, 6378901, 8241273, 1550553
MAR03135 | FAD + lauroyl-CoA => (2E)-dodecenoyl-CoA + FADH2 | mitochondria | 1.3.8.7, 1.3.8.8, 1.3.8.9, 1.3.99.- | ACADVL or ACADL or ACADM or ACAD9 | 13295225, 1540149 Closed in the default model.
MAR03136 | (2E)-dodecenoyl-CoA + H2O => (S)-3-hydroxydodecanoyl-CoA | mitochondria | 4.2.1.17 | HADHA and EHHADH and ECHS1 | 8012501, 8188243, 13295248
MAR03137 | (S)-3-hydroxydodecanoyl-CoA + NAD+ => 3-oxododecanoyl-CoA + H+ + NADH | mitochondria | 1.1.1.35, 1.1.1.211 | HSD17B10 and HADHA and HADH | 10231530, 10329704, 1550553, 1651711, 7150615, 8188243, 8687463, 9553139, 8687463
MAR03139 | 3-oxododecanoyl-CoA + CoA => acetyl-CoA + decanoyl-CoA | mitochondria | 2.3.1.16, 1.1.1.211 | HADHA and HADHB and ACAA2 | 1121274, 1679347, 3194209, 6378901, 8241273, 1550553
MAR03142 | decanoyl-CoA + FAD => (2E)-decenoyl-CoA + FADH2 | mitochondria | 1.3.8.7, 1.3.99.- | ACADM or ACAD9 | 13295225, 3597357
MAR03143 | (2E)-decenoyl-CoA + H2O => (S)-hydroxydecanoyl-CoA | mitochondria | 4.2.1.17 | HADHA and EHHADH and ECHS1 | 8012501, 8188243, 13295248
MAR03144 | (S)-hydroxydecanoyl-CoA + NAD+ => 3-oxodecanoyl-CoA + H+ + NADH | mitochondria | 1.1.1.35, 1.1.1.211 | HSD17B10 and HADHA and HADH | 10231530, 10329704, 1550553, 1651711, 7150615, 8188243, 8687463, 9553139, 8687463
MAR03146 | 3-oxodecanoyl-CoA + CoA => acetyl-CoA + octanoyl-CoA | mitochondria | 2.3.1.16, 1.1.1.211 | HADHA and HADHB and ACAA2 | 1121274, 1679347, 3194209, 6378901, 8241273, 1550553
MAR03149 | FAD + octanoyl-CoA => (2E)-octenoyl-CoA + FADH2 | mitochondria | 1.3.8.7, 1.3.99.- | ACADM or ACAD9 | 13295225, 3597357
MAR03150 | (2E)-octenoyl-CoA + H2O => (S)-hydroxyoctanoyl-CoA | mitochondria | 4.2.1.17 | HADHA and EHHADH and ECHS1 | 8012501, 8188243, 13295248
MAR03151 | (S)-hydroxyoctanoyl-CoA + NAD+ => 3-oxooctanoyl-CoA + H+ + NADH | mitochondria | 1.1.1.35, 1.1.1.211 | HSD17B10 and HADHA and HADH | 10231530, 10329704, 1550553, 1651711, 7150615, 8188243, 8687463, 9553139, 8687463
MAR03153 | 3-oxooctanoyl-CoA + CoA => acetyl-CoA + hexanoyl-CoA | mitochondria | 2.3.1.16, 1.1.1.211 | HADHA and HADHB and ACAA2 | 1121274, 1679347, 3194209, 6378901, 8241273, 1550553
MAR03156 | FAD + hexanoyl-CoA => (2E)-hexenoyl-CoA + FADH2 | mitochondria | 1.3.8.5 | ACADSB | 13295225, 3597357
MAR03157 | (2E)-hexenoyl-CoA + H2O => (S)-hydroxyhexanoyl-CoA | mitochondria | 4.2.1.17 | HADHA and EHHADH and ECHS1 | 8012501, 8188243, 13295248
MAR03158 | (S)-hydroxyhexanoyl-CoA + NAD+ => 3-oxohexanoyl-CoA + H+ + NADH | mitochondria | 1.1.1.35, 1.1.1.211 | HSD17B10 and HADHA and HADH | 10231530, 10329704, 1550553, 1651711, 7150615, 8188243, 8687463, 9553139, 8687463
MAR03160 | 3-oxohexanoyl-CoA + CoA => acetyl-CoA + butyryl-CoA | mitochondria | 2.3.1.16, 1.1.1.211 | HADHA and HADHB and ACAA2 | 10806397, 1121274, 1679347, 1735445, 1979337, 2048733, 3194209, 6378901, 8241273, 1550553
MAR03398 | (9E)-tetradecenoyl-CoA + 6 CoA + 5 FAD + 6 H2O + 6 NAD+ => 7 acetyl-CoA + 5 FADH2 + 6 H+ + 6 NADH | mitochondria | 4.2.1.17, 1.1.1.35, 1.1.1.211, 1.3.8.7, 1.3.8.8, 1.3.8.9, 2.3.1.16 | ACAA1 or HSD17B10 or ACADVL or HADHA or ACADL or ACADM or ECHS1 or HADHB or HADH or ACAA2 or ACAD9 | - Closed in the default model.
MAR03406 | (13Z)-octadecenoyl-CoA + 8 CoA + 7 FAD + 8 H2O + 8 NAD+ => 9 acetyl-CoA + 7 FADH2 + 8 H+ + 8 NADH | mitochondria | 4.2.1.17, 1.1.1.35, 1.1.1.211, 1.3.8.7, 1.3.8.8, 1.3.8.9, 2.3.1.16 | ACAA1 or HSD17B10 or ACADVL or HADHA or ACADL or ACADM or ECHS1 or HADHB or HADH or ACAA2 or ACAD9 | - Closed in the default model.
MAR03407 | (9E)-octadecenoyl-CoA + 8 CoA + 7 FAD + 8 H2O + 8 NAD+ => 9 acetyl-CoA + 7 FADH2 + 8 H+ + 8 NADH | mitochondria | 4.2.1.17, 1.1.1.35, 1.1.1.211, 1.3.8.7, 1.3.8.8, 1.3.8.9, 2.3.1.16 | ACAA1 or HSD17B10 or ACADVL or HADHA or ACADL or ACADM or ECHS1 or HADHB or HADH or ACAA2 or ACAD9 | - Closed in the default model.
MAR03408 | (7Z)-octadecenoyl-CoA + 8 CoA + 7 FAD + 8 H2O + 8 NAD+ => 9 acetyl-CoA + 7 FADH2 + 8 H+ + 8 NADH | mitochondria | 4.2.1.17, 1.1.1.35, 1.1.1.211, 1.3.8.7, 1.3.8.8, 1.3.8.9, 2.3.1.16 | ACAA1 or HSD17B10 or ACADVL or HADHA or ACADL or ACADM or ECHS1 or HADHB or HADH or ACAA2 or ACAD9 | - Closed in the default model.
MAR03409 | (6Z,9Z)-octadecadienoyl-CoA + 8 CoA + 6 FAD + 8 H2O + 8 NAD+ => 9 acetyl-CoA + 6 FADH2 + 8 H+ + 8 NADH | mitochondria | 4.2.1.17, 1.1.1.35, 1.1.1.211, 1.3.8.7, 1.3.8.8, 1.3.8.9, 2.3.1.16 | ACAA1 or HSD17B10 or ACADVL or HADHA or ACADL or ACADM or ECHS1 or HADHB or HADH or ACAA2 or ACAD9 | - Closed in the default model.
MAR03411 | 9-eicosenoyl-CoA + 9 CoA + 8 FAD + 9 H2O + 9 NAD+ => 10 acetyl-CoA + 8 FADH2 + 9 H+ + 9 NADH | mitochondria | 4.2.1.17, 1.1.1.35, 1.1.1.211, 1.3.8.7, 1.3.8.8, 1.3.8.9, 2.3.1.16 | ACAA1 or HSD17B10 or ACADVL or HADHA or ACADL or ACADM or ECHS1 or HADHB or HADH or ACAA2 or ACAD9 | - Closed in the default model.
MAR03413 | (8Z,11Z)-eicosadienoyl-CoA + 9 CoA + 7 FAD + 9 H2O + 9 NAD+ => 10 acetyl-CoA + 7 FADH2 + 9 H+ + 9 NADH | mitochondria | 4.2.1.17, 1.1.1.35, 1.1.1.211, 1.3.8.7, 1.3.8.8, 1.3.8.9, 2.3.1.16 | ACAA1 or HSD17B10 or ACADVL or HADHA or ACADL or ACADM or ECHS1 or HADHB or HADH or ACAA2 or ACAD9 | - Closed in the default model.
MAR03414 | (5Z,8Z,11Z)-eicosatrienoyl-CoA + 9 CoA + 6 FAD + 9 H2O + 9 NAD+ => 10 acetyl-CoA + 6 FADH2 + 9 H+ + 9 NADH | mitochondria | 4.2.1.17, 1.1.1.35, 1.1.1.211, 1.3.8.7, 1.3.8.8, 1.3.8.9, 2.3.1.16 | ACAA1 or HSD17B10 or ACADVL or HADHA or ACADL or ACADM or ECHS1 or HADHB or HADH or ACAA2 or ACAD9 | - Closed in the default model.
MAR03416 | (11Z)-docosenoyl-CoA + 10 CoA + 9 FAD + 10 H2O + 10 NAD+ => 11 acetyl-CoA + 9 FADH2 + 10 H+ + 10 NADH | mitochondria | 4.2.1.17, 1.1.1.35, 1.1.1.211, 1.3.8.7, 1.3.8.8, 1.3.8.9, 2.3.1.16 | ACAA1 or HSD17B10 or ACADVL or HADHA or ACADL or ACADM or ECHS1 or HADHB or HADH or ACAA2 or ACAD9 | - Closed in the default model.
MAR03421 | (7Z,10Z,13Z,16Z)-docosatetraenoyl-CoA + 10 CoA + 6 FAD + 10 H2O + 10 NAD+ => 11 acetyl-CoA + 6 FADH2 + 10 H+ + 10 NADH | mitochondria | 4.2.1.17, 1.1.1.35, 1.1.1.211, 1.3.8.7, 1.3.8.8, 1.3.8.9, 2.3.1.16 | ACAA1 or HSD17B10 or ACADVL or HADHA or ACADL or ACADM or ECHS1 or HADHB or HADH or ACAA2 or ACAD9 | - Closed in the default model.
MAR03422 | (4Z,7Z,10Z,13Z,16Z)-docosapentaenoyl-CoA + 10 CoA + 5 FAD + 10 H2O + 10 NAD+ => 11 acetyl-CoA + 5 FADH2 + 10 H+ + 10 NADH | mitochondria | 4.2.1.17, 1.1.1.35, 1.1.1.211, 1.3.8.7, 1.3.8.8, 1.3.8.9, 2.3.1.16 | ACAA1 or HSD17B10 or ACADVL or HADHA or ACADL or ACADM or ECHS1 or HADHB or HADH or ACAA2 or ACAD9 | - Closed in the default model.
MAR03423 | (11Z,14Z)-eicosadienoyl-CoA + 9 CoA + 7 FAD + 9 H2O + 9 NAD+ => 10 acetyl-CoA + 7 FADH2 + 9 H+ + 9 NADH | mitochondria | 4.2.1.17, 1.1.1.35, 1.1.1.211, 1.3.8.7, 1.3.8.8, 1.3.8.9, 2.3.1.16 | ACAA1 or HSD17B10 or ACADVL or HADHA or ACADL or ACADM or ECHS1 or HADHB or HADH or ACAA2 or ACAD9 | - Closed in the default model.
MAR03424 | (13Z,16Z)-docosadienoyl-CoA + 10 CoA + 8 FAD + 10 H2O + 10 NAD+ => 11 acetyl-CoA + 8 FADH2 + 10 H+ + 10 NADH | mitochondria | 4.2.1.17, 1.1.1.35, 1.1.1.211, 1.3.8.7, 1.3.8.8, 1.3.8.9, 2.3.1.16 | ACAA1 or HSD17B10 or ACADVL or HADHA or ACADL or ACADM or ECHS1 or HADHB or HADH or ACAA2 or ACAD9 | - Closed in the default model.
MAR03425 | 10,13,16-docosatrienoyl-CoA + 10 CoA + 7 FAD + 10 H2O + 10 NAD+ => 11 acetyl-CoA + 7 FADH2 + 10 H+ + 10 NADH | mitochondria | 4.2.1.17, 1.1.1.35, 1.1.1.211, 1.3.8.7, 1.3.8.8, 1.3.8.9, 2.3.1.16 | ACAA1 or HSD17B10 or ACADVL or HADHA or ACADL or ACADM or ECHS1 or HADHB or HADH or ACAA2 or ACAD9 | - Closed in the default model.
MAR03426 | 8 CoA + 5 FAD + 8 H2O + linolenoyl-CoA + 8 NAD+ => 9 acetyl-CoA + 5 FADH2 + 8 H+ + 8 NADH | mitochondria | 4.2.1.17, 1.1.1.35, 1.1.1.211, 1.3.8.7, 1.3.8.8, 1.3.8.9, 2.3.1.16 | ACAA1 or HSD17B10 or ACADVL or HADHA or ACADL or ACADM or ECHS1 or HADHB or HADH or ACAA2 or ACAD9 | - Closed in the default model.
MAR09719 | (6Z,9Z,12Z,15Z)-octadecatetraenoyl-CoA + 8 CoA + 4 FAD + 8 H2O + 8 NAD+ => 9 acetyl-CoA + 4 FADH2 + 8 H+ + 8 NADH | mitochondria | 4.2.1.17, 1.1.1.35, 1.1.1.211, 1.3.8.7, 1.3.8.8, 1.3.8.9, 2.3.1.16 | ACAA1 or HSD17B10 or ACADVL or HADHA or ACADL or ACADM or ECHS1 or HADHB or HADH or ACAA2 or ACAD9 | - Closed in the default model.
MAR03427 | (8Z,11Z,14Z,17Z)-eicosatetraenoyl-CoA + 9 CoA + 5 FAD + 9 H2O + 9 NAD+ => 10 acetyl-CoA + 5 FADH2 + 9 H+ + 9 NADH | mitochondria | 4.2.1.17, 1.1.1.35, 1.1.1.211, 1.3.8.7, 1.3.8.8, 1.3.8.9, 2.3.1.16 | ACAA1 or HSD17B10 or ACADVL or HADHA or ACADL or ACADM or ECHS1 or HADHB or HADH or ACAA2 or ACAD9 | - Closed in the default model.
MAR03428 | (5Z,8Z,11Z,14Z,17Z)-eicosapentaenoyl-CoA + 9 CoA + 4 FAD + 9 H2O + 9 NAD+ => 10 acetyl-CoA + 4 FADH2 + 9 H+ + 9 NADH | mitochondria | 4.2.1.17, 1.1.1.35, 1.1.1.211, 1.3.8.7, 1.3.8.8, 1.3.8.9, 2.3.1.16 | ACAA1 or HSD17B10 or ACADVL or HADHA or ACADL or ACADM or ECHS1 or HADHB or HADH or ACAA2 or ACAD9 | - Closed in the default model.
MAR03429 | (7Z,10Z,13Z,16Z,19Z)-docosapentaenoyl-CoA + 10 CoA + 5 FAD + 10 H2O + 10 NAD+ => 11 acetyl-CoA + 5 FADH2 + 10 H+ + 10 NADH | mitochondria | 4.2.1.17, 1.1.1.35, 1.1.1.211, 1.3.8.7, 1.3.8.8, 1.3.8.9, 2.3.1.16 | ACAA1 or HSD17B10 or ACADVL or HADHA or ACADL or ACADM or ECHS1 or HADHB or HADH or ACAA2 or ACAD9 | - Closed in the default model.
MAR03430 | (4Z,7Z,10Z,13Z,16Z,19Z)-docosahexaenoyl-CoA + 10 CoA + 4 FAD + 10 H2O + 10 NAD+ => 11 acetyl-CoA + 4 FADH2 + 10 H+ + 10 NADH | mitochondria | 4.2.1.17, 1.1.1.35, 1.1.1.211, 1.3.8.7, 1.3.8.8, 1.3.8.9, 2.3.1.16 | ACAA1 or HSD17B10 or ACADVL or HADHA or ACADL or ACADM or ECHS1 or HADHB or HADH or ACAA2 or ACAD9 | - Closed in the default model.
MAR03431 | (11Z,14Z,17Z)-eicosatrienoyl-CoA + 9 CoA + 6 FAD + 9 H2O + 9 NAD+ => 10 acetyl-CoA + 6 FADH2 + 9 H+ + 9 NADH | mitochondria | 4.2.1.17, 1.1.1.35, 1.1.1.211, 1.3.8.7, 1.3.8.8, 1.3.8.9, 2.3.1.16 | ACAA1 or HSD17B10 or ACADVL or HADHA or ACADL or ACADM or ECHS1 or HADHB or HADH or ACAA2 or ACAD9 | - Closed in the default model.
MAR03432 | 13,16,19-docosatrienoyl-CoA + 10 CoA + 7 FAD + 10 H2O + 10 NAD+ => 11 acetyl-CoA + 7 FADH2 + 10 H+ + 10 NADH | mitochondria | 4.2.1.17, 1.1.1.35, 1.1.1.211, 1.3.8.7, 1.3.8.8, 1.3.8.9, 2.3.1.16 | ACAA1 or HSD17B10 or ACADVL or HADHA or ACADL or ACADM or ECHS1 or HADHB or HADH or ACAA2 or ACAD9 | - Closed in the default model.
MAR03433 | 10,13,16,19-docosatetraenoyl-CoA + 10 CoA + 6 FAD + 10 H2O + 10 NAD+ => 11 acetyl-CoA + 6 FADH2 + 10 H+ + 10 NADH | mitochondria | 4.2.1.17, 1.1.1.35, 1.1.1.211, 1.3.8.7, 1.3.8.8, 1.3.8.9, 2.3.1.16 | ACAA1 or HSD17B10 or ACADVL or HADHA or ACADL or ACADM or ECHS1 or HADHB or HADH or ACAA2 or ACAD9 | - Closed in the default model.

Subsystem: Beta oxidation of even-chain fatty acids (mitochondrial)